A KEGG organism pathway
Organism: Neisseria meningitidis G2136 (serogroup B) (Prokaryotes > Bacteria > Betaproteobacteria > Neisseria)
Derived from the reference map by orthology, which does not show that the pathway is active here.
Only part of this genome's gene assignments is listed here.

Reactions:
  [Dihydrolipoyllysine-residue succinyltransferase] S-glutaryldihydrolipoyllysine => Glutaryl-CoA. Glutaryl-CoA + Enzyme N6-(dihydrolipoyl)lysine <=> CoA + [Dihydrolipoyllysine-residue succinyltransferase] S-glutaryldihydrolipoyllysine (R02571, EC 2.3.1.61). Catalysed by 2-oxoglutarate dehydrogenase E2 component (dihydrolipoamide succinyltransferase): sucB (NMBG2136_0927).
  Enzyme N6-(dihydrolipoyl)lysine => Enzyme N6-(lipoyl)lysine. Enzyme N6-(dihydrolipoyl)lysine + NAD+ <=> Enzyme N6-(lipoyl)lysine + NADH + H+ (R07618, EC 1.8.1.4). Catalysed by dihydrolipoyl dehydrogenase: NMBG2136_0919, NMBG2136_0928, NMBG2136_1244.

Name of this pathway: Lysine degradation - Neisseria meningitidis G2136 (serogroup B)
KEGG pathway nmd00310
Class: Metabolism > Amino acid metabolism
